# Lipopolysaccharide biosynthesis - Salmonella enterica subsp. enterica serovar Paratyphi A ATCC9150
KEGG pathway spt00540
Organism: Salmonella enterica subsp. enterica serovar Paratyphi A ATCC9150 (Prokaryotes > Bacteria > Enterobacteria > Salmonella)
Derived from the reference map by orthology, which does not show that the pathway is active here.
Class: Metabolism > Glycan biosynthesis and metabolism

Lipopolysaccharide (LPS) is the major component of the outer membrane of Gram-negative bacteria consisting of three domains: a hydrophobic anchor called lipid A, a non-repeating core oligosaccharide (OS) and a repetitive glycan polymer called O-antigen or O-polysaccharide (O-PS). The enzymes for the biosynthesis of lipid A are well conserved among Gram-negative bacterial species. The core OS connecting lipid A with O-antigen is divided into inner and outer parts. Five core types, K-12 and R1-R4, are identified in Escherichia coli, with the common inner part composed of Kdo (ketodeoxyoctulosonic acid) and Hep (heptose) residues and the outer part made of various sugar residues. O-antigen is the most variable part used for serotyping of pathogenic Escherichia coli, where about 170 types are known. All three domains are involved in toxicity, pathogenicity, antimicrobial resistance and other activities.

## KDO2-lipid A biosynthesis, Raetz pathway, LpxL-LpxM type (module M00060, complete in this genome)
Step 1: UDP-N-acetyl-alpha-D-glucosamine => UDP-3-O-(3-hydroxytetradecanoyl)-N-acetylglucosamine. (3R)-3-Hydroxytetradecanoyl-[acyl-carrier protein] + UDP-N-acetyl-alpha-D-glucosamine <=> Acyl-carrier protein + UDP-3-O-(3-hydroxytetradecanoyl)-N-acetylglucosamine (R04567, EC 2.3.1.129). Catalysed by UDP-N-acetylglucosamine acyltransferase: lpxA (SPA0235).
Step 2: UDP-3-O-(3-hydroxytetradecanoyl)-N-acetylglucosamine => UDP-3-O-(3-hydroxytetradecanoyl)-D-glucosamine. UDP-3-O-(3-hydroxytetradecanoyl)-N-acetylglucosamine + H2O <=> UDP-3-O-(3-hydroxytetradecanoyl)-D-glucosamine + Acetate (R04587, EC 3.5.1.108). Catalysed by UDP-3-O-[3-hydroxymyristoyl] N-acetylglucosamine deacetylase: lpxC (SPA0136).
Step 3: UDP-3-O-(3-hydroxytetradecanoyl)-D-glucosamine => UDP-2,3-bis(3-hydroxytetradecanoyl)glucosamine. UDP-3-O-(3-hydroxytetradecanoyl)-D-glucosamine + (3R)-3-Hydroxytetradecanoyl-[acyl-carrier protein] <=> UDP-2,3-bis(3-hydroxytetradecanoyl)glucosamine + Acyl-carrier protein (R04550, EC 2.3.1.191). Catalysed by UDP-3-O-[3-hydroxymyristoyl] glucosamine N-acyltransferase: lpxD (SPA0233).
Step 4: UDP-2,3-bis(3-hydroxytetradecanoyl)glucosamine => Lipid X. UDP-2,3-bis(3-hydroxytetradecanoyl)glucosamine + H2O <=> UMP + Lipid X (R04549, EC 3.6.1.54). Catalysed by UDP-2,3-diacylglucosamine hydrolase: ybbF (SPA2188).
Step 5: UDP-2,3-bis(3-hydroxytetradecanoyl)glucosamine + Lipid X => Lipid A disaccharide. UDP-2,3-bis(3-hydroxytetradecanoyl)glucosamine + Lipid X <=> UDP + Lipid A disaccharide (R04606, EC 2.4.1.182). Catalysed by lipid-A-disaccharide synthase: lpxB (SPA0236).
Step 6: Lipid A disaccharide => 2,3,2'3'-Tetrakis(3-hydroxytetradecanoyl)-D-glucosaminyl-1,6-beta-D-glucosamine 1,4'-bisphosphate. ATP + Lipid A disaccharide <=> ADP + 2,3,2'3'-Tetrakis(3-hydroxytetradecanoyl)-D-glucosaminyl-1,6-beta-D-glucosamine 1,4'-bisphosphate (R04657, EC 2.7.1.130). Catalysed by tetraacyldisaccharide 4'-kinase: lpxK (SPA1813).
Step 7: 2,3,2'3'-Tetrakis(3-hydroxytetradecanoyl)-D-glucosaminyl-1,6-beta-D-glucosamine 1,4'-bisphosphate => 3-Deoxy-D-manno-octulosonyl-lipid IV(A). 2,3,2'3'-Tetrakis(3-hydroxytetradecanoyl)-D-glucosaminyl-1,6-beta-D-glucosamine 1,4'-bisphosphate + CMP-3-deoxy-D-manno-octulosonate <=> 3-Deoxy-D-manno-octulosonyl-lipid IV(A) + CMP (R04658, EC 2.4.99.12). Catalysed by 3-deoxy-D-manno-octulosonic-acid transferase: kdtA (SPA3576).
Step 8: 3-Deoxy-D-manno-octulosonyl-lipid IV(A) => KDO2-lipid IVA. 3-Deoxy-D-manno-octulosonyl-lipid IV(A) + CMP-3-deoxy-D-manno-octulosonate <=> KDO2-lipid IVA + CMP (R05074, EC 2.4.99.13). Catalysed by 3-deoxy-D-manno-octulosonic-acid transferase: kdtA.
Step 9: KDO2-lipid IVA => Lauroyl-KDO2-lipid IV(A). Dodecanoyl-[acyl-carrier protein] + KDO2-lipid IVA <=> Lauroyl-KDO2-lipid IV(A) + Acyl-carrier protein (R05146, EC 2.3.1.241). Catalysed by Kdo2-lipid IVA lauroyltransferase/acyltransferase: htrB (SPA1696).
Step 10: Lauroyl-KDO2-lipid IV(A) => KDO2-lipid A. Tetradecanoyl-[acp] + Lauroyl-KDO2-lipid IV(A) <=> KDO2-lipid A + Acyl-carrier protein (R05075, EC 2.3.1.243). Catalysed by lauroyl-Kdo2-lipid IVA myristoyltransferase: msbB (SPA0980).

## Further reactions
  1-Dephospho-KDO2-lipid A => 1-PEtN-KDO2-lipid A. Phosphatidylethanolamine + 1-Dephospho-KDO2-lipid A <=> Diacylglycerol + 1-PEtN-KDO2-lipid A (R12202, EC 2.7.8.43). Catalysed by lipid A ethanolaminephosphotransferase: yjdB (SPA4111).
  4'-Dephosphorylated 1-PEtN-KDO-lipid A => H. pylori KDO-lipid A. 4'-Dephosphorylated 1-PEtN-KDO-lipid A + H2O <=> H. pylori KDO-lipid A + (R)-3-(Tetradecanoyloxy)hexadecanoic acid (R12204, EC 3.1.1.-). Catalysed by lipid A 3-O-deacylase: SPA1516.
  Undecaprenyl phosphate alpha-L-Ara4N + 2,3,2'3'-Tetrakis(3-hydroxytetradecanoyl)-D-glucosaminyl-1,6-beta-D-glucosamine 1,4'-bisphosphate => Lipid IIA. Undecaprenyl phosphate alpha-L-Ara4N + 2,3,2'3'-Tetrakis(3-hydroxytetradecanoyl)-D-glucosaminyl-1,6-beta-D-glucosamine 1,4'-bisphosphate <=> Lipid IIA + di-trans,poly-cis-Undecaprenyl phosphate (R09773, EC 2.4.2.43). Catalysed by 4-amino-4-deoxy-L-arabinose transferase: pqaB (SPA0562).
  Lipid IIA => Lipid IIB. Palmitoylphosphatidylcholine + Lipid IIA <=> 2-Acyl-sn-glycero-3-phosphocholine + Lipid IIB (R12206, EC 2.3.1.251). Catalysed by lipid IVA palmitoyltransferase: pagP (SPA2106).
  2,3,2'3'-Tetrakis(3-hydroxytetradecanoyl)-D-glucosaminyl-1,6-beta-D-glucosamine 1,4'-bisphosphate => Lipid IVB. Palmitoylphosphatidylcholine + 2,3,2'3'-Tetrakis(3-hydroxytetradecanoyl)-D-glucosaminyl-1,6-beta-D-glucosamine 1,4'-bisphosphate <=> 2-Acyl-sn-glycero-3-phosphocholine + Lipid IVB (R12187, EC 2.3.1.251). Catalysed by lipid IVA palmitoyltransferase: pagP.
  Lipid IVB => Deacyl-lipid IVB. Lipid IVB + H2O <=> Deacyl-lipid IVB + (R)-3-Hydroxymyristic acid (R12198, EC 3.1.1.-). Catalysed by lipid A 3-O-deacylase: SPA0619.
  Undecaprenyl phosphate alpha-L-Ara4N + Lipid IVB => Lipid IIB. Undecaprenyl phosphate alpha-L-Ara4N + Lipid IVB <=> Lipid IIB + di-trans,poly-cis-Undecaprenyl phosphate (R12207, EC 2.4.2.43). Catalysed by 4-amino-4-deoxy-L-arabinose transferase: pqaB.
  2,3,2'3'-Tetrakis(3-hydroxytetradecanoyl)-D-glucosaminyl-1,6-beta-D-glucosamine 1,4'-bisphosphate => Deacyl-lipid IVA. 2,3,2'3'-Tetrakis(3-hydroxytetradecanoyl)-D-glucosaminyl-1,6-beta-D-glucosamine 1,4'-bisphosphate + H2O <=> Deacyl-lipid IVA + (R)-3-Hydroxymyristic acid (R12199, EC 3.1.1.-). Catalysed by lipid A 3-O-deacylase: SPA0619.
  Deacyl-lipid IVA => Deacyl-lipid IVB. Palmitoylphosphatidylcholine + Deacyl-lipid IVA <=> 2-Acyl-sn-glycero-3-phosphocholine + Deacyl-lipid IVB (R12200, EC 2.3.1.251). Catalysed by lipid IVA palmitoyltransferase: pagP.
  KDO2-lipid IVA => (9Z)-Hexadec-9-enoyl-KDO2-lipid IV(A). Hexadecenoyl-[acyl-carrier protein] + KDO2-lipid IVA <=> (9Z)-Hexadec-9-enoyl-KDO2-lipid IV(A) + Acyl-carrier protein (R10906, EC 2.3.1.242). Catalysed by KDO2-lipid IV(A) palmitoleoyltransferase: ddg (SPA0459).
  (9Z)-Hexadec-9-enoyl-KDO2-lipid IV(A) => Palmitoleoyl-myristoyl-KDO2-lipid A. Tetradecanoyl-[acp] + (9Z)-Hexadec-9-enoyl-KDO2-lipid IV(A) <=> Palmitoleoyl-myristoyl-KDO2-lipid A + Acyl-carrier protein (R12197, EC 2.3.1.243). Catalysed by lauroyl-Kdo2-lipid IVA myristoyltransferase: msbB.
  Undecaprenyl phosphate alpha-L-Ara4N + KDO2-lipid A => alpha-Kdo-(2->4)-alpha-Kdo-(2->6)-[4-P-L-Ara4N]-lipid A. KDO2-lipid A + Undecaprenyl phosphate alpha-L-Ara4N <=> alpha-Kdo-(2->4)-alpha-Kdo-(2->6)-[4-P-L-Ara4N]-lipid A + di-trans,poly-cis-Undecaprenyl phosphate (R09781, EC 2.4.2.43). Catalysed by 4-amino-4-deoxy-L-arabinose transferase: pqaB.
  KDO2-lipid A => KDO2-lipid A 1-diphosphate. di-trans,poly-cis-Undecaprenyl diphosphate + KDO2-lipid A <=> di-trans,poly-cis-Undecaprenyl phosphate + KDO2-lipid A 1-diphosphate (R11186, EC 2.7.4.29). Catalysed by Kdo2-lipid A phosphotransferase: yeiU (SPA0638).
  KDO2-lipid A => KDO2-lipid A 1-(2-aminoethyl diphosphate). Phosphatidylethanolamine + KDO2-lipid A <=> Diacylglycerol + KDO2-lipid A 1-(2-aminoethyl diphosphate) (R11555, EC 2.7.8.43). Catalysed by lipid A ethanolaminephosphotransferase: yjdB.
  KDO2-lipid A 1-(2-aminoethyl diphosphate) => KDO2-lipid A 1,4'-bis(2-aminoethyl diphosphate). Phosphatidylethanolamine + KDO2-lipid A 1-(2-aminoethyl diphosphate) <=> Diacylglycerol + KDO2-lipid A 1,4'-bis(2-aminoethyl diphosphate) (R11557, EC 2.7.8.43). Catalysed by lipid A ethanolaminephosphotransferase: yjdB.
  KDO2-lipid A => 3'-O-Deacylated KDO2-lipid A. KDO2-lipid A + H2O <=> 3'-O-Deacylated KDO2-lipid A + (R)-3-(Tetradecanoyloxy)tetradecanoic acid (R12196, EC 3.1.1.-). Catalysed by lipid A 3-O-deacylase: SPA1516.
  KDO2-lipid A => (S)-2-Hydroxymyristate-modified lipid A. KDO2-lipid A + 2-Oxoglutarate + Oxygen <=> (S)-2-Hydroxymyristate-modified lipid A + Succinate + CO2 (R12210, EC 1.14.11.-). Catalysed by beta-hydroxylase: lpxO (SPA4104).
  KDO2-lipid A => C16-KDO2-lipid A. Palmitoylphosphatidylcholine + KDO2-lipid A <=> 2-Acyl-sn-glycero-3-phosphocholine + C16-KDO2-lipid A (R12211, EC 2.3.1.251). Catalysed by lipid IVA palmitoyltransferase: pagP.
  Octadecanoyl-[acyl-carrier protein] + H. pylori KDO2-lipid IVA <=> Stearoyl-KDO2-lipid IVA + Acyl-carrier protein (R12193, EC 2.3.1.-). Catalysed by Kdo2-lipid IVA lauroyltransferase/acyltransferase: htrB.
  3-Deoxy-D-manno-octulosonyl-lipid IV(A) + CMP-3-deoxy-D-manno-octulosonate <=> Di[3-deoxy-D-manno-octulosonyl]-lipid IV(A) + CMP (R06285, EC 2.4.99.13). Catalysed by 3-deoxy-D-manno-octulosonic-acid transferase: kdtA.

## Other genes on the map
  waaC (SPA3564): lipopolysaccharide heptosyltransferase-1 [K02841; EC 2.4.99.23]
  waaF (SPA3563): ADP-heptose-LPS heptosyltransferase II [K02843; EC 2.4.99.24]
  waaP (SPA3573): lipopolysaccharide core biosynthesis protein [K02848; EC 2.7.1.235]
  yijP (SPA3956): putative membrane protein [K19353; EC 2.7.8.-]
  waaQ (SPA3575): lipopolysaccharide core biosynthesis protein [K02849; EC 2.4.99.25]
  yibD (SPA3559): putative glycosyl transferase [K19354; EC 2.4.1.-]
  waaY (SPA3568): lipopolysaccharide core biosynthesis protein [K02850; EC 2.7.1.-]
  waaZ (SPA3567): lipopolysaccharide core biosynthesis protein RfaZ [K12981; EC 2.4.99.-]
  waaG (SPA3574): lipopolysaccharide core biosynthesis protein [K02844; EC 2.4.1.-]
  waaB (SPA3571): lipopolysaccharide 1,6-galactosyltransferase [K02840; EC 2.4.1.-]
  waaK (SPA3566): lipopolysaccharide 1,2-N-acetylglucosaminetransferase [K03280; EC 2.4.1.56]
  waaI (SPA3570): lipopolysaccharide 1,3-galactosyltransferase [K03278; EC 2.4.1.44]
  waaJ (SPA3569): lipopolysaccharide 1,2-glucosyltransferase [K03279; EC 2.4.1.58]
  waaL (SPA3565): O-antigen ligase [K02847; EC 2.4.99.26]

## Compounds on the reference map, across all species
UDP-N-acetyl-alpha-D-glucosamine; Acyl-carrier protein; 3-Deoxy-D-manno-octulosonate; Octadecanoyl-[acyl-carrier protein]; CMP-3-deoxy-D-manno-octulosonate; UDP-2,3-bis(3-hydroxytetradecanoyl)glucosamine; UDP-3-O-(3-hydroxytetradecanoyl)-N-acetylglucosamine; Lipid X; 2,3,2'3'-Tetrakis(3-hydroxytetradecanoyl)-D-glucosaminyl-1,6-beta-D-glucosamine 1,4'-bisphosphate; Lipid A disaccharide; Dodecanoyl-[acyl-carrier protein]; Tetradecanoyl-[acp]; UDP-3-O-(3-hydroxytetradecanoyl)-D-glucosamine; 3-Deoxy-D-manno-octulosonyl-lipid IV(A); KDO2-lipid IVA; KDO2-lipid A; Lauroyl-KDO2-lipid IV(A); ADP-L-glycero-beta-D-manno-heptose; Undecaprenyl phosphate alpha-L-Ara4N; 4-O-Phospho-alpha-Kdo-(2->6)-lipid IVA; Lipid IIA; alpha-Kdo-(2->4)-alpha-Kdo-(2->6)-[4-P-L-Ara4N]-lipid A; (9Z)-Hexadec-9-enoyl-KDO2-lipid IV(A); KDO2-lipid A 1-diphosphate; PEtN-KDO2-lipid A; KDO2-lipid A 1-(2-aminoethyl diphosphate); KDO2-lipid A 1,4'-bis(2-aminoethyl diphosphate); Lipid IVB; Deacyl-lipid IVB; Deacyl-lipid IVA; H. pylori KDO2-lipid A; Palmitoleoyl-myristoyl-KDO2-lipid A; 3'-O-Deacylated KDO2-lipid A; C16-KDO2-lipid A; 1-Dephospho-KDO2-lipid A; 1-PEtN-KDO2-lipid A; 1-PEtN-KDO-lipid A; 4'-Dephosphorylated 1-PEtN-KDO-lipid A; H. pylori KDO-lipid A; Stearoyl-KDO2-lipid IVA; Lipid IIB; (S)-2-Hydroxymyristate-modified lipid A; H. pylori KDO2-lipid IVA

## Modules complete in this genome
  KDO2-lipid A biosynthesis, Raetz pathway, LpxL-LpxM type (M00060)

## Related pathways
  Amino sugar and nucleotide sugar metabolism; Biosynthesis of various nucleotide sugars
